One subsystem of BU (cumbof/muODE), a genome-scale metabolic model of an organism or community that the file does not name: 3 reactions.

reaction | equation | compartment | EC | gene rule | PMID
acetaldehyde:NAD+ oxidoreductase (CoA-acetylating) | NAD + CoA + Acetaldehyde ⇌ H+ + NADH + Acetyl-CoA | cytosol | 1.2.1.10 | - | -
butanal:NAD+ oxidoreductase (CoA-acylating) | NAD + CoA + Butanal ⇌ H+ + NADH + Butyryl-CoA | cytosol | 1.2.1.10 | - | -
Deoxyribokinase | ATP + Thyminose → H+ + ADP + deoxyribose-5-phosphate | cytosol | 2.7.1.15 | - | -

Subsystem: 2-deoxy-D-ribose degradation I